One subsystem of AGORA2 Salmonella enterica subsp enterica serovar Enteritidis str 653049 13 19, a genome-scale metabolic model of Salmonella enterica subsp enterica serovar Enteritidis str 653049 13 19, version 2.01: 5 reactions and 4 genes.

1. 6-phospho-3-hexuloisomerase, EC 5.3.1.27
   D-arabino-6-Phospho-hex-3-ulose ⇌ D-Fructose 6-phosphate  (cytosol)
   Genes: WP_001149563.1 or SEEE1319_RS36650

2. alpha,beta-Dihydroxyethyl-TPP:formaldehyde glycolaldehydetransferase
   alpha,beta-Dihydroxyethyl-ThDP + formaldehyde ⇌ glycerone + H+ + Thiamine diphosphate  (cytosol)
   Genes: WP_000006777.1

3. D-Xylulose-5-phosphate:formaldehyde glycolaldehydetransferase
   formaldehyde + D-xylulose 5-phosphate(2-) ⇌ glycerone + Glyceraldehyde 3-phosphate  (cytosol)
   Genes: WP_000006777.1

4. formaldehyde dehydrogenase, EC 1.1.1, 1.1.1.284
   hydroxymethylglutathione + NAD+ ⇌ S-formylglutathionate(1-) + H+ + NADH  (cytosol)
   Genes: SEEE1319_RS28035

5. S-(hydroxymethyl)glutathione:NADP+ oxidoreductase, EC 1.1.1.284
   S-(hydroxymethyl)glutathione(1-) + NADP+ ⇌ S-formylglutathionate(1-) + H+ + NADPH  (cytosol)
   Genes: SEEE1319_RS28035

Subsystem: Methane metabolism